AGORA2 Klebsiella pneumoniae subsp pneumoniae DSM 30104: Squalene and cholesterol synthesis
Organism: Klebsiella pneumoniae subsp pneumoniae DSM 30104
4 reactions and 8 genes.
Reactions are grouped by the subsystem they have in other AGORA2 strains.

1. Diphosphomevalonate Decarboxylase, Cytosol
   (R)-5-Diphosphomevalonate + ATP -> ADP + CO2 + Isopentenyl diphosphate + phosphate  (cytoplasm)
   Genes: WP_002884329.1

2. Isopentenyl-Diphosphate D-Isomerase, EC 5.3.3.2
   Isopentenyl diphosphate <-> Dimethylallyl diphosphate  (cytoplasm)
   Genes: WP_002916298.1 or UUU_RS0123515

3. (2E,6E)-farnesyl-diphosphate diphosphate-lyase(alpha-farnesene-forming)
   Farnesyl diphosphate <-> alpha-Farnesene + Diphosphate  (cytoplasm)
   Genes: WP_025861134.1 or UUU_RS05090

4. Mevalonate Kinase (ATP) Cytosol
   ATP + (R)-mevalonate -> (R)-5-phosphonatomevalonate(3-) + ADP + H+  (cytoplasm)
   Genes: WP_025861888.1 or UUU_RS10670 or WP_004149504.1